A KEGG organism pathway
Organism: Xanthomonas campestris pv. campestris B100 (Prokaryotes > Bacteria > other Gammaproteobacteria > Xanthomonas) (part 5 of 9)
The steps and any description are KEGG's general ones. This genome's genes are matched to them by orthology.

[Reaction sequence 66 (genes listed for only part of it)]
4. 4-(Cytidine 5'-diphospho)-2-C-methyl-D-erythritol <=> 2-Phospho-4-(cytidine 5'-diphospho)-2-C-methyl-D-erythritol. 4-(Cytidine 5'-diphospho)-2-C-methyl-D-erythritol + ATP <=> 2-Phospho-4-(cytidine 5'-diphospho)-2-C-methyl-D-erythritol + ADP (R05634, EC 2.7.1.148). Catalysed by 4-diphosphocytidyl-2-C-methyl-D-erythritol kinase: ispE (xcc-b100_3478).
5. 2-Phospho-4-(cytidine 5'-diphospho)-2-C-methyl-D-erythritol <=> 2-C-Methyl-D-erythritol 2,4-cyclodiphosphate. 2-Phospho-4-(cytidine 5'-diphospho)-2-C-methyl-D-erythritol <=> 2-C-Methyl-D-erythritol 2,4-cyclodiphosphate + CMP (R05637, EC 4.6.1.12). Catalysed by 2-C-methyl-D-erythritol 2,4-cyclodiphosphate synthase: ispF (xcc-b100_2556).
6. 2-C-Methyl-D-erythritol 2,4-cyclodiphosphate <=> 1-Hydroxy-2-methyl-2-butenyl 4-diphosphate. 2-C-Methyl-D-erythritol 2,4-cyclodiphosphate + 2 Reduced ferredoxin <=> 1-Hydroxy-2-methyl-2-butenyl 4-diphosphate + H2O + 2 Oxidized ferredoxin (R08689, EC 1.17.7.1). Catalysed by (E)-4-hydroxy-3-methylbut-2-enyl-diphosphate synthase: ispG (xcc-b100_2483). Alternatively: 1-Hydroxy-2-methyl-2-butenyl 4-diphosphate + H2O + Oxidized flavodoxin <=> 2-C-Methyl-D-erythritol 2,4-cyclodiphosphate + Reduced flavodoxin (R10859, EC 1.17.7.3). Catalysed by (E)-4-hydroxy-3-methylbut-2-enyl-diphosphate synthase: ispG.
7. 1-Hydroxy-2-methyl-2-butenyl 4-diphosphate <=> Isopentenyl diphosphate. 1-Hydroxy-2-methyl-2-butenyl 4-diphosphate + 2 Reduced ferredoxin + 2 H+ <=> Isopentenyl diphosphate + 2 Oxidized ferredoxin + H2O (R05884, EC 1.17.7.4). Catalysed by 4-hydroxy-3-methylbut-2-en-1-yl diphosphate reductase: ispH (xcc-b100_3181).
8. Isopentenyl diphosphate <=> Dimethylallyl diphosphate. Reaction R01123. No gene is listed for this step.

[Reaction sequence 67 (genes listed for only part of it)]
1. Malonyl-[acyl-carrier protein] <=> Malonyl-[acp] methyl ester. S-Adenosyl-L-methionine + Malonyl-[acyl-carrier protein] <=> S-Adenosyl-L-homocysteine + Malonyl-[acp] methyl ester (R09543, EC 2.1.1.197). Catalysed by malonyl-CoA O-methyltransferase: bioC (xcc-b100_0410), xcc-b100_2581.
2. Malonyl-[acp] methyl ester <=> 3-Ketoglutaryl-[acp] methyl ester. Malonyl-[acp] methyl ester + Malonyl-[acyl-carrier protein] <=> 3-Ketoglutaryl-[acp] methyl ester + CO2 + Acyl-carrier protein (R10115, EC 2.3.1.179, 2.3.1.41). Catalysed by 3-oxoacyl-[acyl-carrier-protein] synthase I: fabB, fabF2; 3-oxoacyl-[acyl-carrier-protein] synthase II: fabF1.
3. 3-Ketoglutaryl-[acp] methyl ester <=> 3-Hydroxyglutaryl-[acp] methyl ester. 3-Ketoglutaryl-[acp] methyl ester + NADPH + H+ <=> 3-Hydroxyglutaryl-[acp] methyl ester + NADP+ (R10116, EC 1.1.1.100). Catalysed by 3-oxoacyl-[acyl-carrier protein] reductase: xcc-b100_0411, fabG2, xcc-b100_4196.
4. 3-Hydroxyglutaryl-[acp] methyl ester <=> Enoylglutaryl-[acp] methyl ester. 3-Hydroxyglutaryl-[acp] methyl ester <=> Enoylglutaryl-[acp] methyl ester + H2O (R10117, EC 4.2.1.59). Catalysed by 3-hydroxyacyl-[acyl-carrier-protein] dehydratase: fabZ.
5. Enoylglutaryl-[acp] methyl ester <=> Glutaryl-[acp] methyl ester. Reaction R10118. No gene is listed for this step.
6. Glutaryl-[acp] methyl ester <=> 3-Ketopimeloyl-[acp] methyl ester. Glutaryl-[acp] methyl ester + Malonyl-[acyl-carrier protein] <=> 3-Ketopimeloyl-[acp] methyl ester + CO2 + Acyl-carrier protein (R10119, EC 2.3.1.179, 2.3.1.41). Catalysed by 3-oxoacyl-[acyl-carrier-protein] synthase I: fabB, fabF2; 3-oxoacyl-[acyl-carrier-protein] synthase II: fabF1.
7. 3-Ketopimeloyl-[acp] methyl ester <=> 3-Hydroxypimeloyl-[acp] methyl ester. 3-Ketopimeloyl-[acp] methyl ester + NADPH + H+ <=> 3-Hydroxypimeloyl-[acp] methyl ester + NADP+ (R10120, EC 1.1.1.100). Catalysed by 3-oxoacyl-[acyl-carrier protein] reductase: xcc-b100_0411, fabG2, xcc-b100_4196.
8. 3-Hydroxypimeloyl-[acp] methyl ester <=> Enoylpimeloyl-[acp] methyl ester. 3-Hydroxypimeloyl-[acp] methyl ester <=> Enoylpimeloyl-[acp] methyl ester + H2O (R10121, EC 4.2.1.59). Catalysed by 3-hydroxyacyl-[acyl-carrier-protein] dehydratase: fabZ.
9. Enoylpimeloyl-[acp] methyl ester <=> Pimeloyl-[acyl-carrier protein] methyl ester. Reaction R10122. No gene is listed for this step.
10. Pimeloyl-[acyl-carrier protein] methyl ester <=> Pimeloyl-[acyl-carrier protein]. Pimeloyl-[acyl-carrier protein] methyl ester + H2O <=> Pimeloyl-[acyl-carrier protein] + Methanol (R09725, EC 3.1.1.85). Catalysed by pimeloyl-[acyl-carrier protein] methyl ester esterase: bioH (xcc-b100_0413).

[Reaction sequence 68 (genes listed for only part of it)]
1. Chorismate <=> 4-Hydroxybenzoate. 4-Hydroxybenzoate + Pyruvate <=> Chorismate (R01302, EC 4.1.3.40). Catalysed by chorismate lyase / 3-hydroxybenzoate synthase: xcc-b100_4207.
2. 4-Hydroxybenzoate + all-trans-Polyprenyl diphosphate <=> 4-Hydroxy-3-polyprenylbenzoate. all-trans-Polyprenyl diphosphate + 4-Hydroxybenzoate <=> 4-Hydroxy-3-polyprenylbenzoate + Diphosphate (R05000, EC 2.5.1.39). Catalysed by 4-hydroxybenzoate polyprenyltransferase: ubiA (xcc-b100_0418).
3. 4-Hydroxy-3-polyprenylbenzoate <=> 2-Polyprenylphenol. Reaction R04985. No gene is listed for this step.
4. 2-Polyprenylphenol <=> 2-Polyprenyl-6-hydroxyphenol. Reaction R08768. No gene is listed for this step.
5. 2-Polyprenyl-6-hydroxyphenol <=> 2-Polyprenyl-6-methoxyphenol. 2-Polyprenyl-6-hydroxyphenol + S-Adenosyl-L-methionine <=> 2-Polyprenyl-6-methoxyphenol + S-Adenosyl-L-homocysteine (R08769, EC 2.1.1.222). Catalysed by 2-polyprenyl-6-hydroxyphenyl methylase / 3-demethylubiquinone-9 3-methyltransferase: xcc-b100_1909.
6. 2-Polyprenyl-6-methoxyphenol <=> 2-Methoxy-6-all-trans-polyprenyl-1,4-benzoquinol. 2-Polyprenyl-6-methoxyphenol + Oxygen <=> 2-Methoxy-6-all-trans-polyprenyl-1,4-benzoquinol + H2O (R12658, EC 1.14.13.-). Catalysed by 2-octaprenyl-6-methoxyphenol hydroxylase: xcc-b100_3553.
7. 2-Methoxy-6-all-trans-polyprenyl-1,4-benzoquinol <=> 5-Methoxy-2-methyl-3-(all-trans-polyprenyl)benzene-1,4-diol. S-Adenosyl-L-methionine + 2-Methoxy-6-all-trans-polyprenyl-1,4-benzoquinol <=> S-Adenosyl-L-homocysteine + 5-Methoxy-2-methyl-3-(all-trans-polyprenyl)benzene-1,4-diol (R09737, EC 2.1.1.201). Catalysed by demethylmenaquinone methyltransferase / 2-methoxy-6-polyprenyl-1,4-benzoquinol methylase: ubiE1 (xcc-b100_0709).
8. 5-Methoxy-2-methyl-3-(all-trans-polyprenyl)benzene-1,4-diol <=> 3-Demethylubiquinol. 5-Methoxy-2-methyl-3-(all-trans-polyprenyl)benzene-1,4-diol + Reduced acceptor + Oxygen <=> 3-Demethylubiquinol + Acceptor + H2O (R12067, EC 1.14.99.60). Catalysed by 3-demethoxyubiquinol 3-hydroxylase: xcc-b100_3552; 3-demethoxyubiquinol 3-hydroxylase: xcc-b100_0505.
9. 3-Demethylubiquinol <=> Ubiquinol. S-Adenosyl-L-methionine + 3-Demethylubiquinol <=> S-Adenosyl-L-homocysteine + Ubiquinol (R12657, EC 2.1.1.64). Catalysed by 2-polyprenyl-6-hydroxyphenyl methylase / 3-demethylubiquinone-9 3-methyltransferase: xcc-b100_1909.

[Reaction sequence 69 (genes listed for only part of it)]
1. L-Tryptophan <=> L-Formylkynurenine. L-Tryptophan + Oxygen <=> L-Formylkynurenine (R00678, EC 1.13.11.11). Catalysed by tryptophan 2,3-dioxygenase: tdo (xcc-b100_0466).
2. L-Formylkynurenine <=> L-Kynurenine. Reaction R01959. No gene is listed for this step.
3. L-Kynurenine <=> 3-Hydroxy-L-kynurenine. L-Kynurenine + Oxygen + NADPH + H+ <=> 3-Hydroxy-L-kynurenine + NADP+ + H2O (R01960, EC 1.14.13.9). Catalysed by kynurenine 3-monooxygenase: xcc-b100_2708.
4. 3-Hydroxy-L-kynurenine <=> 3-Hydroxyanthranilate. 3-Hydroxy-L-kynurenine + H2O <=> 3-Hydroxyanthranilate + L-Alanine (R02668, EC 3.7.1.3). Catalysed by kynureninase: xcc-b100_2707.
5. 3-Hydroxyanthranilate <=> 2-Amino-3-carboxymuconate semialdehyde. 3-Hydroxyanthranilate + Oxygen <=> 2-Amino-3-carboxymuconate semialdehyde (R02665, EC 1.13.11.6). Catalysed by 3-hydroxyanthranilate 3,4-dioxygenase: xcc-b100_2705.
6. 2-Amino-3-carboxymuconate semialdehyde <=> Quinolinate. Quinolinate + H2O <=> 2-Amino-3-carboxymuconate semialdehyde (R04293). Non-enzymatic.
7. Quinolinate <=> Nicotinate D-ribonucleotide. Nicotinate D-ribonucleotide + Diphosphate + CO2 <=> Quinolinate + 5-Phospho-alpha-D-ribose 1-diphosphate (R03348, EC 2.4.2.19). Catalysed by nicotinate-nucleotide pyrophosphorylase (carboxylating): xcc-b100_1656.
8. Nicotinate D-ribonucleotide <=> Deamino-NAD+. ATP + Nicotinate D-ribonucleotide <=> Diphosphate + Deamino-NAD+ (R03005, EC 2.7.7.1, 2.7.7.18). Catalysed by nicotinate-nucleotide adenylyltransferase: xcc-b100_1544; bifunctional NMN adenylyltransferase/nudix hydrolase: nadM (xcc-b100_0750).
9. Deamino-NAD+ <=> NAD+. ATP + Deamino-NAD+ + L-Glutamine + H2O <=> AMP + Diphosphate + NAD+ + L-Glutamate (R00257, EC 6.3.5.1). Catalysed by NAD+ synthase (glutamine-hydrolysing): nadE (xcc-b100_1100).

[Reaction sequence 70]
1. L-Glutamine <=> Carbamoyl phosphate. 2 ATP + L-Glutamine + HCO3- + H2O <=> 2 ADP + Orthophosphate + L-Glutamate + Carbamoyl phosphate (R00575, EC 6.3.5.5). Catalysed by carbamoyl-phosphate synthase large subunit: xcc-b100_2131; carbamoyl-phosphate synthase small subunit: xcc-b100_2129.
2. Carbamoyl phosphate <=> N-Carbamoyl-L-aspartate. Carbamoyl phosphate + L-Aspartate <=> Orthophosphate + N-Carbamoyl-L-aspartate (R01397, EC 2.1.3.2). Catalysed by aspartate carbamoyltransferase catalytic subunit: xcc-b100_1415.
3. N-Carbamoyl-L-aspartate <=> (S)-Dihydroorotate. (S)-Dihydroorotate + H2O <=> N-Carbamoyl-L-aspartate (R01993, EC 3.5.2.3). Catalysed by dihydroorotase: xcc-b100_1921.
4. (S)-Dihydroorotate <=> Orotate. (S)-Dihydroorotate + Quinone <=> Orotate + Hydroquinone (R01868, EC 1.3.5.2). Catalysed by dihydroorotate dehydrogenase: xcc-b100_2477.
5. Orotate + 5-Phospho-alpha-D-ribose 1-diphosphate <=> Orotidine 5'-phosphate. Orotidine 5'-phosphate + Diphosphate <=> Orotate + 5-Phospho-alpha-D-ribose 1-diphosphate (R01870, EC 2.4.2.10). Catalysed by orotate phosphoribosyltransferase: xcc-b100_4031.
6. Orotidine 5'-phosphate <=> UMP. Orotidine 5'-phosphate <=> UMP + CO2 (R00965, EC 4.1.1.23). Catalysed by orotidine-5'-phosphate decarboxylase: xcc-b100_4346.

[Reaction sequence 71 (genes listed for only part of it)]
1. Sulfur-carrier protein <=> Adenylyl-[sulfur-carrier protein]. Reaction R07459. No gene is listed for this step.
2. Adenylyl-[sulfur-carrier protein] <=> Thiocarboxy-[sulfur-carrier protein]. Reaction R07461. No gene is listed for this step.
3. New starting compound: L-Tyrosine <=> Iminoglycine. Reaction R10246. No gene is listed for this step.
4. 1-Deoxy-D-xylulose 5-phosphate + Iminoglycine + Thiocarboxy-[sulfur-carrier protein] <=> 2-[(2R,5Z)-2-Carboxy-4-methylthiazol-5(2H)-ylidene]ethyl phosphate. 1-Deoxy-D-xylulose 5-phosphate + Iminoglycine + Thiocarboxy-[sulfur-carrier protein] <=> 2-[(2R,5Z)-2-Carboxy-4-methylthiazol-5(2H)-ylidene]ethyl phosphate + Sulfur-carrier protein + 2 H2O (R10247, EC 2.8.1.10). Catalysed by thiazole synthase: thiG (xcc-b100_1028).
5. 2-[(2R,5Z)-2-Carboxy-4-methylthiazol-5(2H)-ylidene]ethyl phosphate <=> 2-(2-Carboxy-4-methylthiazol-5-yl)ethyl phosphate. Reaction R09977. No gene is listed for this step.
6. New starting compound: Aminoimidazole ribotide <=> 4-Amino-2-methyl-5-(phosphooxymethyl)pyrimidine. Aminoimidazole ribotide + S-Adenosyl-L-methionine <=> 4-Amino-2-methyl-5-(phosphooxymethyl)pyrimidine + 5'-Deoxyadenosine + L-Methionine + Formate + CO (R03472, EC 4.1.99.17). Catalysed by phosphomethylpyrimidine synthase: thiC (xcc-b100_0879).
7. 4-Amino-2-methyl-5-(phosphooxymethyl)pyrimidine <=> 4-Amino-5-hydroxymethyl-2-methylpyrimidine diphosphate. ATP + 4-Amino-2-methyl-5-(phosphooxymethyl)pyrimidine <=> ADP + 4-Amino-5-hydroxymethyl-2-methylpyrimidine diphosphate (R04509, EC 2.7.4.7). Catalysed by hydroxymethylpyrimidine/phosphomethylpyrimidine kinase: xcc-b100_2526.
8. 4-Amino-5-hydroxymethyl-2-methylpyrimidine diphosphate + 2-(2-Carboxy-4-methylthiazol-5-yl)ethyl phosphate <=> Thiamin monophosphate. 4-Amino-5-hydroxymethyl-2-methylpyrimidine diphosphate + 2-(2-Carboxy-4-methylthiazol-5-yl)ethyl phosphate <=> Thiamin monophosphate + Diphosphate + CO2 (R10712, EC 2.5.1.3). Catalysed by thiamine-phosphate pyrophosphorylase: thiE (xcc-b100_0915).
9. Thiamin monophosphate <=> Thiamin diphosphate. ATP + Thiamin monophosphate <=> ADP + Thiamin diphosphate (R00617, EC 2.7.4.16). Catalysed by thiamine-monophosphate kinase: xcc-b100_3656.

[Reaction sequence 72 (genes listed for only part of it)]
1. D-Erythrose 4-phosphate <=> 4-Phospho-D-erythronate. Reaction R01825. No gene is listed for this step.
2. 4-Phospho-D-erythronate <=> 2-Oxo-3-hydroxy-4-phosphobutanoate. Reaction R04210. No gene is listed for this step.
3. 2-Oxo-3-hydroxy-4-phosphobutanoate <=> O-Phospho-4-hydroxy-L-threonine. O-Phospho-4-hydroxy-L-threonine + 2-Oxoglutarate <=> 2-Oxo-3-hydroxy-4-phosphobutanoate + L-Glutamate (R05085, EC 2.6.1.52). Catalysed by phosphoserine aminotransferase: xcc-b100_2671.
4. O-Phospho-4-hydroxy-L-threonine <=> 2-Amino-3-oxo-4-phosphonooxybutyrate. O-Phospho-4-hydroxy-L-threonine + NAD+ <=> 2-Amino-3-oxo-4-phosphonooxybutyrate + NADH + H+ (R05681, EC 1.1.1.262). Catalysed by 4-hydroxythreonine-4-phosphate dehydrogenase: xcc-b100_3559.
5. 2-Amino-3-oxo-4-phosphonooxybutyrate <=> 3-Amino-2-oxopropyl phosphate. 2-Amino-3-oxo-4-phosphonooxybutyrate <=> 3-Amino-2-oxopropyl phosphate + CO2 (R07406, EC 1.1.1.262). Catalysed by 4-hydroxythreonine-4-phosphate dehydrogenase: xcc-b100_3559.
6. 3-Amino-2-oxopropyl phosphate <=> Pyridoxine phosphate. 3-Amino-2-oxopropyl phosphate + 1-Deoxy-D-xylulose 5-phosphate <=> Pyridoxine phosphate + Orthophosphate + 2 H2O (R05838, EC 2.6.99.2). Catalysed by pyridoxine 5-phosphate synthase: pdxJ (xcc-b100_0014).
7. Pyridoxine phosphate <=> Pyridoxal phosphate. Pyridoxine phosphate + Oxygen <=> Hydrogen peroxide + Pyridoxal phosphate (R00278, EC 1.4.3.5). Catalysed by pyridoxamine 5'-phosphate oxidase: xcc-b100_1316.

[Reaction sequence 73 (genes listed for only part of it)]
1. Xanthine <=> Urate. Reaction R02103 (xcc-b100_1436, xcc-b100_3254, xcc-b100_3896, xcc-b100_1435, xcc-b100_3253, xcc-b100_1434, xcc-b100_3252), as in step 7 of reaction sequence 27.
2. Urate <=> 5-Hydroxyisourate. Urate + NADH + H+ + Oxygen <=> 5-Hydroxyisourate + NAD+ + H2O (R09514, EC 1.14.13.113). Catalysed by FAD-dependent urate hydroxylase: xcc-b100_0304.
3. 5-Hydroxyisourate <=> 5-Hydroxy-2-oxo-4-ureido-2,5-dihydro-1H-imidazole-5-carboxylate. 5-Hydroxyisourate + H2O <=> 5-Hydroxy-2-oxo-4-ureido-2,5-dihydro-1H-imidazole-5-carboxylate (R06601, EC 3.5.2.17). Catalysed by 5-hydroxyisourate hydrolase: xcc-b100_0303.
4. 5-Hydroxy-2-oxo-4-ureido-2,5-dihydro-1H-imidazole-5-carboxylate <=> (S)-Allantoin. 5-Hydroxy-2-oxo-4-ureido-2,5-dihydro-1H-imidazole-5-carboxylate <=> (S)-Allantoin + CO2 (R06604, EC 4.1.1.97). Catalysed by 2-oxo-4-hydroxy-4-carboxy-5-ureidoimidazoline decarboxylase: uriC (xcc-b100_0305).
5. (S)-Allantoin <=> Allantoate. (S)-Allantoin + H2O <=> Allantoate (R02425, EC 3.5.2.5). Catalysed by allantoinase: xcc-b100_0307.
6. Allantoate <=> Urea. Reaction R02422. No gene is listed for this step.

[Reaction sequence 74 (genes listed for only part of it)]
1. D-Glucose 1-phosphate <=> ADP-glucose. Reaction R00948. No gene is listed for this step.
2. ADP-glucose <=> Amylose. ADP-glucose + Amylose <=> ADP + Amylose (R02421, EC 2.4.1.21). Catalysed by starch synthase: glgA (xcc-b100_0440).
3. Amylose <=> Starch (R02110, EC 2.4.1.18). Catalysed by 1,4-alpha-glucan branching enzyme: glgB1 (xcc-b100_0150), glgB2 (xcc-b100_0441).
4. Starch <=> Maltodextrin. Starch + n H2O <=> (n+1) Maltodextrin (R11261, EC 3.2.1.68). Catalysed by isoamylase: glgX1 (xcc-b100_0446), glgX2 (xcc-b100_1078).
5. Maltodextrin <=> 1-alpha-D-[(1->4)-alpha-D-Glucosyl](n-1)-alpha-D-glucopyranoside (R01824, EC 5.4.99.15). Catalysed by (1->4)-alpha-D-glucan 1-alpha-D-glucosylmutase: glgY (xcc-b100_0444).
6. 1-alpha-D-[(1->4)-alpha-D-Glucosyl](n-1)-alpha-D-glucopyranoside <=> alpha,alpha-Trehalose. 1-alpha-D-[(1->4)-alpha-D-Glucosyl](n-1)-alpha-D-glucopyranoside + H2O <=> alpha,alpha-Trehalose + Maltodextrin (R11256, EC 3.2.1.141). Catalysed by maltooligosyltrehalose trehalohydrolase: glgZ (xcc-b100_0442).

[Reaction sequence 75 (genes listed for only part of it)]
1. Tetrahydrofolate <=> 5,10-Methylenetetrahydrofolate. 5,10-Methylenetetrahydrofolate + Glycine + H2O <=> Tetrahydrofolate + L-Serine (R00945, EC 2.1.2.1). Catalysed by glycine hydroxymethyltransferase: xcc-b100_3667.
2. 5,10-Methylenetetrahydrofolate <=> 5,10-Methenyltetrahydrofolate. 5,10-Methylenetetrahydrofolate + NADP+ <=> 5,10-Methenyltetrahydrofolate + NADPH (R01220, EC 1.5.1.5). Catalysed by methylenetetrahydrofolate dehydrogenase (NADP+) / methenyltetrahydrofolate cyclohydrolase: xcc-b100_1995.
3. 5,10-Methenyltetrahydrofolate <=> 10-Formyltetrahydrofolate. 5,10-Methenyltetrahydrofolate + H2O <=> 10-Formyltetrahydrofolate + H+ (R01655, EC 3.5.4.9). Catalysed by methylenetetrahydrofolate dehydrogenase (NADP+) / methenyltetrahydrofolate cyclohydrolase: xcc-b100_1995.
4. 10-Formyltetrahydrofolate <=> Tetrahydrofolate. Reaction R00943. No gene is listed for this step.

[Reaction sequence 76 (genes listed for only part of it)]
1. Pyruvate <=> (R)-2-Methylmalate. Reaction R07399. No gene is listed for this step.
2. (R)-2-Methylmalate <=> 2-Methylmaleate. (R)-2-Methylmalate <=> 2-Methylmaleate + H2O (R03896, EC 4.2.1.35). Catalysed by 3-isopropylmalate/(R)-2-methylmalate dehydratase large subunit: leuC; 3-isopropylmalate/(R)-2-methylmalate dehydratase small subunit: leuD.
3. 2-Methylmaleate <=> D-erythro-3-Methylmalate. 2-Methylmaleate + H2O <=> D-erythro-3-Methylmalate (R03898, EC 4.2.1.35). Catalysed by 3-isopropylmalate/(R)-2-methylmalate dehydratase large subunit: leuC; 3-isopropylmalate/(R)-2-methylmalate dehydratase small subunit: leuD.
4. D-erythro-3-Methylmalate <=> 2-Oxobutanoate. 2-Oxobutanoate + CO2 + NADH + H+ <=> D-erythro-3-Methylmalate + NAD+ (R00994, EC 1.1.1.85). Catalysed by 3-isopropylmalate dehydrogenase: leuB.

[Reaction sequence 77 (genes listed for only part of it)]
1. GMP <=> Guanosine. GMP + H2O <=> Guanosine + Orthophosphate (R01227, EC 3.1.3.5). Catalysed by 5'-nucleotidase: xcc-b100_2713; 5'/3'-nucleotidase: xcc-b100_2553.
2. Guanosine <=> Guanine. Guanosine + Orthophosphate <=> Guanine + alpha-D-Ribose 1-phosphate (R02147, EC 2.4.2.1). Catalysed by purine-nucleoside/S-methyl-5'-thioadenosine phosphorylase / adenosine deaminase: xcc-b100_1104.
3. Guanine <=> Xanthine. Reaction R01676. No gene is listed for this step.
4. Xanthine <=> Urate. Reaction R02103 (xcc-b100_1436, xcc-b100_3254, xcc-b100_3896, xcc-b100_1435, xcc-b100_3253, xcc-b100_1434, xcc-b100_3252), as in step 7 of reaction sequence 27.

[Reaction sequence 78 (genes listed for only part of it)]
1. 5-(2-Hydroxyethyl)-4-methylthiazole <=> 4-Methyl-5-(2-phosphooxyethyl)thiazole. Reaction R04448. No gene is listed for this step.
2. New starting compound: 4-Amino-5-hydroxymethyl-2-methylpyrimidine <=> 4-Amino-2-methyl-5-(phosphooxymethyl)pyrimidine. ATP + 4-Amino-5-hydroxymethyl-2-methylpyrimidine <=> ADP + 4-Amino-2-methyl-5-(phosphooxymethyl)pyrimidine (R03471, EC 2.7.1.49). Catalysed by hydroxymethylpyrimidine/phosphomethylpyrimidine kinase: xcc-b100_2526.
3. 4-Amino-2-methyl-5-(phosphooxymethyl)pyrimidine <=> 4-Amino-5-hydroxymethyl-2-methylpyrimidine diphosphate. Reaction R04509 (xcc-b100_2526), as in step 7 of reaction sequence 71.
4. 4-Amino-5-hydroxymethyl-2-methylpyrimidine diphosphate + 4-Methyl-5-(2-phosphooxyethyl)thiazole <=> Thiamin monophosphate. 4-Amino-5-hydroxymethyl-2-methylpyrimidine diphosphate + 4-Methyl-5-(2-phosphooxyethyl)thiazole <=> Diphosphate + Thiamin monophosphate (R03223, EC 2.5.1.3). Catalysed by thiamine-phosphate pyrophosphorylase: thiE.

[Reaction sequence 79 (genes listed for only part of it)]
1. 3-Phospho-D-glycerate <=> 3-Phosphonooxypyruvate. 3-Phospho-D-glycerate + NAD+ <=> 3-Phosphonooxypyruvate + NADH + H+ (R01513, EC 1.1.1.95). Catalysed by D-3-phosphoglycerate dehydrogenase / 2-oxoglutarate reductase: serA2 (xcc-b100_0022), serA1 (xcc-b100_2112).
2. 3-Phosphonooxypyruvate <=> O-Phospho-L-serine. O-Phospho-L-serine + 2-Oxoglutarate <=> 3-Phosphonooxypyruvate + L-Glutamate (R04173, EC 2.6.1.52). Catalysed by phosphoserine aminotransferase: xcc-b100_2671.
3. O-Phospho-L-serine <=> L-Serine. Reaction R00582. No gene is listed for this step.

[Reaction sequence 80 (genes listed for only part of it)]
1. Dimethylallyl diphosphate + Isopentenyl diphosphate <=> Geranyl diphosphate. Dimethylallyl diphosphate + Isopentenyl diphosphate <=> Diphosphate + Geranyl diphosphate (R01658, EC 2.5.1.1). Catalysed by farnesyl diphosphate synthase: ispA (xcc-b100_1562).
2. Geranyl diphosphate + Isopentenyl diphosphate <=> trans,trans-Farnesyl diphosphate. Geranyl diphosphate + Isopentenyl diphosphate <=> Diphosphate + trans,trans-Farnesyl diphosphate (R02003, EC 2.5.1.10). Catalysed by farnesyl diphosphate synthase: ispA.
3. trans,trans-Farnesyl diphosphate + Isopentenyl diphosphate <=> Geranylgeranyl diphosphate. Reaction R02061. No gene is listed for this step.

[Reaction sequence 81 (genes listed for only part of it)]
1. Putrescine <=> N-Acetylputrescine. Reaction R01156. No gene is listed for this step.
2. N-Acetylputrescine <=> N4-Acetylaminobutanal. N-Acetylputrescine + H2O + Oxygen <=> N4-Acetylaminobutanal + Ammonia + Hydrogen peroxide (R04025, EC 1.4.3.4). Catalysed by monoamine oxidase: lao (xcc-b100_0906).
3. N4-Acetylaminobutanal <=> 4-Acetamidobutanoate. N4-Acetylaminobutanal + NAD+ + H2O <=> 4-Acetamidobutanoate + NADH + H+ (R05050, EC 1.2.1.3). Catalysed by aldehyde dehydrogenase (NAD+): betB.
4. 4-Acetamidobutanoate <=> 4-Aminobutanoate. Reaction R01987. No gene is listed for this step.

[Reaction sequence 82 (genes listed for only part of it)]
1. Pectin <=> Pectate. Pectin + n H2O <=> n Methanol + Pectate (R02362, EC 3.1.1.11). Catalysed by pectinesterase: pme1 (xcc-b100_0130), pme2 (xcc-b100_1913).
2. Pectate <=> Digalacturonate. Pectate + H2O <=> Digalacturonate + Pectate (R02360, EC 3.2.1.15). Catalysed by polygalacturonase: pglA1 (xcc-b100_0738), pglA2 (xcc-b100_1912).
3. Digalacturonate <=> D-Galacturonate. Reaction R07413. No gene is listed for this step.

[Reaction sequence 83 (genes listed for only part of it)]
1. UDP-N-acetyl-alpha-D-glucosamine <=> UDP-N-acetyl-2-amino-2-deoxy-D-glucuronate. UDP-N-acetyl-alpha-D-glucosamine + 2 NAD+ + H2O <=> UDP-N-acetyl-2-amino-2-deoxy-D-glucuronate + 2 NADH + 2 H+ (R00421, EC 1.1.1.136). Catalysed by UDP-N-acetyl-D-glucosamine/UDP-N-acetyl-D-galactosamine dehydrogenase: xcc-b100_2391.
2. UDP-N-acetyl-2-amino-2-deoxy-D-glucuronate <=> UDP-N-acetyl-D-galactosaminuronic acid. Reaction R08706. No gene is listed for this step.
3. From the substrate of step 1: UDP-N-acetyl-alpha-D-glucosamine <=> UDP-N-acetyl-D-galactosamine. Reaction R00418. No gene is listed for this step.
4. UDP-N-acetyl-D-galactosamine <=> UDP-N-acetyl-D-galactosaminuronic acid. UDP-N-acetyl-D-galactosamine + 2 NAD+ + H2O <=> UDP-N-acetyl-D-galactosaminuronic acid + 2 NADH + 2 H+ (R06894, EC 1.1.1.-). Catalysed by UDP-N-acetyl-D-glucosamine/UDP-N-acetyl-D-galactosamine dehydrogenase: xcc-b100_2391.

[Further reactions]
  3-Oxopropanoate <=> 3-Hydroxypropanoate. 3-Hydroxypropanoate + NADP+ <=> 3-Oxopropanoate + NADPH + H+ (R09289, EC 1.1.1.-). Catalysed by 3-hydroxypropanoate dehydrogenase: xcc-b100_0585.
  3-Hydroxypropionyl-CoA <=> Propenoyl-CoA. 3-Hydroxypropionyl-CoA <=> Propenoyl-CoA + H2O (R03045, EC 4.2.1.17). Catalysed by 3-hydroxyacyl-CoA dehydrogenase / enoyl-CoA hydratase / 3-hydroxybutyryl-CoA epimerase: fadB3.
  2-Hydroxy-2,4-pentadienoate <=> 4-Hydroxy-2-oxopentanoate. 2-Hydroxy-2,4-pentadienoate + H2O <=> 4-Hydroxy-2-oxopentanoate (R02601, EC 4.2.1.80). Catalysed by 2-keto-4-pentenoate hydratase: mhpD (xcc-b100_0162).
  3-Oxo-OPC8-CoA <=> OPC6-CoA. OPC6-CoA + Acetyl-CoA <=> CoA + 3-Oxo-OPC8-CoA (R07891, EC 2.3.1.16). Catalysed by acetyl-CoA acyltransferase: fadA2.
  3-Oxo-OPC6-CoA <=> OPC4-CoA. OPC4-CoA + Acetyl-CoA <=> CoA + 3-Oxo-OPC6-CoA (R07895, EC 2.3.1.16). Catalysed by acetyl-CoA acyltransferase: fadA2.
  3-Oxo-OPC4-CoA <=> (+)-7-Isojasmonic acid CoA. (+)-7-Isojasmonic acid CoA + Acetyl-CoA <=> CoA + 3-Oxo-OPC4-CoA (R07899, EC 2.3.1.16). Catalysed by acetyl-CoA acyltransferase: fadA2.
  Acetoacetyl-CoA <=> (R)-3-Hydroxybutanoyl-CoA. (R)-3-Hydroxybutanoyl-CoA + NADP+ <=> Acetoacetyl-CoA + NADPH + H+ (R01977, EC 1.1.1.36). Catalysed by acetoacetyl-CoA reductase: phbB (xcc-b100_0842), xcc-b100_1884.
  2-Oxoglutarate <=> L-Glutamate. L-Glutamate + NADP+ + H2O <=> 2-Oxoglutarate + Ammonia + NADPH + H+ (R00248, EC 1.4.1.13). Catalysed by glutamate synthase (NADPH) large chain: gltB (xcc-b100_0037); glutamate synthase (NADPH) small chain: gltD (xcc-b100_0036).
  Cobyrinate <=> Cob(II)yrinate a,c diamide. Cobyrinate + 2 L-Glutamine + 2 ATP + 2 H2O <=> Cob(II)yrinate a,c diamide + 2 L-Glutamate + 2 ADP + 2 Orthophosphate (R05815, EC 6.3.5.11). Catalysed by cobyrinic acid a,c-diamide synthase: cobB (xcc-b100_1131).
  Glutaryl-CoA <=> Crotonoyl-CoA. Glutaryl-CoA + Electron-transferring flavoprotein <=> Crotonoyl-CoA + Reduced electron-transferring flavoprotein + CO2 (R02488, EC 1.3.8.6). Catalysed by glutaryl-CoA dehydrogenase: gcdH (xcc-b100_2869).
  1,4-Dihydroxy-2-naphthoyl-CoA <=> 1,4-Dihydroxy-2-naphthoate. 1,4-Dihydroxy-2-naphthoyl-CoA + H2O <=> 1,4-Dihydroxy-2-naphthoate + CoA (R07262, EC 3.1.2.28). Catalysed by 1,4-dihydroxy-2-naphthoyl-CoA hydrolase: xcc-b100_0197.
  L-Lysine <=> D-Lysine (R00460, EC 5.1.1.10). Catalysed by amino-acid racemase: xcc-b100_2480.
  L-2-Aminoadipate 6-semialdehyde <=> L-2-Aminoadipate (R13037). Catalysed by L-aminoadipate-semialdehyde dehydrogenase: xcc-b100_2474.
  L-2-Aminoadipate <=> 2-Oxoadipate. L-2-Aminoadipate + 2-Oxoglutarate <=> 2-Oxoadipate + L-Glutamate (R01939, EC 2.6.1.39). Catalysed by 2-aminoadipate transaminase: xcc-b100_2126.
  2-Oxoadipate <=> (R)-2-Hydroxyglutarate. 2-Oxoadipate + Oxygen <=> (R)-2-Hydroxyglutarate + CO2 (R13011, EC 1.13.11.93). Catalysed by 2-oxoadipate dioxygenase/decarboxylase: xcc-b100_3977.
  Hydrogenobyrinate <=> Hydrogenobyrinate a,c diamide. Hydrogenobyrinate + 2 L-Glutamine + 2 ATP + 2 H2O <=> Hydrogenobyrinate a,c diamide + 2 Orthophosphate + 2 L-Glutamate + 2 ADP (R05224, EC 6.3.5.9). Catalysed by cobyrinic acid a,c-diamide synthase: cobB.
  Hydroxypyruvate <=> D-Glycerate. D-Glycerate + NAD+ <=> Hydroxypyruvate + NADH + H+ (R01388, EC 1.1.1.81). Catalysed by glyoxylate/hydroxypyruvate/2-ketogluconate reductase: xcc-b100_1612.
  D-Glycerate <=> 2-Phospho-D-glycerate. D-Glycerate + ATP <=> 2-Phospho-D-glycerate + ADP (R08572, EC 2.7.1.165). Catalysed by glycerate 2-kinase: xcc-b100_4447.
  2-Phosphoglycolate <=> Glycolate. 2-Phosphoglycolate + H2O <=> Glycolate + Orthophosphate (R01334, EC 3.1.3.18). Catalysed by phosphoglycolate phosphatase: gph1 (xcc-b100_0598), xcc-b100_0989, xcc-b100_3766.
  Glyoxylate + L-Glutamate <=> 2-Oxoglutarate + Glycine. Glycine + 2-Oxoglutarate <=> Glyoxylate + L-Glutamate (R00372, EC 2.6.1.-). Catalysed by 2-aminoadipate transaminase: xcc-b100_2126.
  Glyoxylate <=> Glycine. L-Alanine + Glyoxylate <=> Pyruvate + Glycine (R00369, EC 2.6.1.-). Catalysed by 2-aminoadipate transaminase: xcc-b100_2126.
  Hydroxypyruvate <=> D-Glycerate. D-Glycerate + NADP+ <=> Hydroxypyruvate + NADPH + H+ (R01392, EC 1.1.1.79, 1.1.1.81). Catalysed by glyoxylate/hydroxypyruvate/2-ketogluconate reductase: xcc-b100_1612.

This pathway is Metabolic pathways - Xanthomonas campestris pv. campestris B100.
KEGG pathway xca01100
